One subsystem of 1241616.6 (emmamglass/PATHGENN), a genome-scale metabolic model of Staphylococcus aureus subsp. aureus DSM 20231: 3 reactions and 2 genes.
The model file names no subsystems; reactions are grouped by the subsystem or pathway that their identifiers have in BiGG, VMH, KEGG or MetaCyc, so a group may be only a fragment of its pathway.
The model names genes by KEGG entries, such as sac:SACOL2168. These are probably homologs, not this organism's own genes.

reaction | equation | compartment | EC | gene rule | PMID
Ornithine Racemase | Ornithine <-> D-Ornithine | cytosol | 5.1.1.10, 5.1.1.12, 5.1.1.9 | sac:SACOL2168 | -
D-Ornithine:2-oxoglutarate aminotransferase | D-Ornithine + 2-Oxo acid <-> 2-Oxo-5-aminovalerate + D-Amino acid | cytosol | 2.6.1.21 | sac:SACOL1800 | -
D-Arginine:2-oxoglutarate aminotransferase | D-Arginine + 2-Oxo acid <-> 2-Oxo-5-guanidinopentanoate + D-Amino acid | cytosol | 2.6.1.21 | sac:SACOL1800 | -

Subsystem: D-Arginine and D-ornithine metabolism